Thiamine metabolism in Exiguobacterium sibiricum (strain DSM 17290 / JCM 13490 / 255-15)
Subsystem of Path2Models BMID000000140514, a genome-scale metabolic model of Exiguobacterium sibiricum (strain DSM 17290 / JCM 13490 / 255-15). It holds 11 reactions and 10 genes.
The model assigns no subsystems; reactions are grouped by the KEGG pathway of their KEGG reaction, so a group may be only a fragment of its pathway. Arrows are two-way because the pipeline did not curate directions.

1. ATP:thiamine-diphosphate phosphotransferase (MNXR55955_i), EC 2.7.4.15, 2.7.6.2
   Thiamin triphosphate + ADP <=> ATP + Thiamine diphosphate  (intracellular)
   Genes: EXIG_RS09840

2. ATP:thiamine diphosphotransferase (MNXR59170_i), EC 2.7.6.2
   H(+) + AMP + Thiamine diphosphate <=> ATP + Thiamine  (intracellular)
   Genes: EXIG_RS09840

3. Thiamin hydrolase (MNXR59331_i), EC 3.5.99.2
   H2O + Thiamine <=> H(+) + 4-amino-5-hydroxymethyl-2-methylpyrimidine + 5-(2-hydroxyethyl)-4-methylthiazole  (intracellular)
   Genes: tenA

4. ATP:4-amino-5-hydroxymethyl-2-methylpyrimidine 5-phosphotransferase (MNXR2985_i), EC 2.7.1.49
   H(+) + ADP + 4-amino-2-methyl-5-phosphonatomethylpyrimidine(2-) <=> ATP + 4-amino-5-hydroxymethyl-2-methylpyrimidine  (intracellular)
   Genes: thiD

5. ATP:4-methyl-5-(2-hydroxyethyl)-thiazole 2-phosphotransferase (MNXR2946_i), EC 2.7.1.50
   H(+) + ADP + 4-methyl-5-(2-phosphonatooxyethyl)thiazole(2-) <=> ATP + 5-(2-hydroxyethyl)-4-methylthiazole  (intracellular)
   Genes: thiM

6. Thiamin-triphosphate phosphohydrolase (MNXR55944_i), EC 3.6.1.28
   Thiamin triphosphate + H2O <=> H(+) + Thiamine diphosphate + phosphate  (intracellular)
   Genes: EXIG_RS09840

7. glycine oxidase (MNXR17317_i), EC 1.4.3.19
   2-iminoacetate <=> glycine  (intracellular)
   Genes: EXIG_RS06305

8. L-cysteine:[ThiI] sulfurtransferase (MNXR48815_i), EC 2.8.1.7
   L-cysteine zwitterion + [Enzyme]-cysteine <=> L-alanine zwitterion + [Enzyme]-S-sulfanylcysteine  (intracellular)
   Genes: EXIG_RS10630 or EXIG_RS10735 or EXIG_RS11910

9. ATP:4-amino-2-methyl-5-phosphomethylpyrimidine phosphotransferase (MNXR55840_i), EC 2.7.4.7
   2-Methyl-4-amino-5-hydroxymethylpyrimidine diphosphate + ADP <=> ATP + 4-amino-2-methyl-5-phosphonatomethylpyrimidine(2-)  (intracellular)
   Genes: thiD

10. 2-methyl-4-amino-5-hydroxymethylpyrimidine-diphosphate:4-methyl-5-(2-phosphoethyl)-thiazole 2-methyl-4-aminopyridine-5-methenyltransferase (MNXR55960_i), EC 2.5.1.3
   H(+) + 2-Methyl-4-amino-5-hydroxymethylpyrimidine diphosphate + 4-methyl-5-(2-phosphonatooxyethyl)thiazole(2-) <=> diphosphate(3-) + thiamine(1+) monophosphate(2-)  (intracellular)
   Genes: thiE

11. 1-Deoxy-D-xylulose-5-phosphate pyruvate-lyase (carboxylating) (MNXR1819_i), EC 2.2.1.7
   H(+) + pyruvate + D-glyceraldehyde 3-phosphate <=> CO(2) + 1-deoxy-D-xylulose 5-phosphate(2-)  (intracellular)
   Genes: dxs